One subsystem of blankName (saracardoso/Metabolic_Models), a genome-scale metabolic model of Homo sapiens: 4034 reactions and 586 genes (part 1 of 20).

reaction | equation | compartment | EC | gene rule | PMID
MAR07294 | glucosyl-(alpha-D-mannosyl)6-beta-D-mannosyl-diacetylchitobiosyl-L-asparagine (protein) [endoplasmic reticulum] => glucosyl-(alpha-D-mannosyl)6-beta-D-mannosyl-diacetylchitobiosyl-L-asparagine (protein) [Golgi apparatus] | several | - | - | -
MAR07295 | (alpha-D-Glucosyl)3-(alpha-D-mannosyl)8-beta-D-mannosyl-diacetylchitobiosyl-L-asparagine (protein) [endoplasmic reticulum] => (alpha-D-Glucosyl)3-(alpha-D-mannosyl)8-beta-D-mannosyl-diacetylchitobiosyl-L-asparagine (protein) [Golgi apparatus] | several | - | - | - Closed in the default model.
MAR07296 | (alpha-D-Glucosyl)2-(alpha-D-mannosyl)8-beta-D-mannosyl-diacetylchitobiosyl-L-asparagine (protein) [endoplasmic reticulum] => (alpha-D-Glucosyl)2-(alpha-D-mannosyl)8-beta-D-mannosyl-diacetylchitobiosyl-L-asparagine (protein) [Golgi apparatus] | several | - | - | - Closed in the default model.
MAR07297 | (alpha-D-Glucosyl)-(alpha-D-mannosyl)8-beta-D-mannosyl-diacetylchitobiosyl-L-asparagine (protein) [endoplasmic reticulum] => (alpha-D-Glucosyl)-(alpha-D-mannosyl)8-beta-D-mannosyl-diacetylchitobiosyl-L-asparagine (protein) [Golgi apparatus] | several | - | - | - Closed in the default model.
MAR07298 | glucosyl-(alpha-D-mannosyl)7-beta-D-mannosyl-diacetylchitobiosyl-L-asparagine, isoform B (protein) [endoplasmic reticulum] => glucosyl-(alpha-D-mannosyl)7-beta-D-mannosyl-diacetylchitobiosyl-L-asparagine, isoform B (protein) [Golgi apparatus] | several | - | - | -
MAR07299 | glucosyl-(alpha-D-mannosyl)7-beta-D-mannosyl-diacetylchitobiosyl-L-asparagine, isoform C (protein) [endoplasmic reticulum] => glucosyl-(alpha-D-mannosyl)7-beta-D-mannosyl-diacetylchitobiosyl-L-asparagine, isoform C (protein) [Golgi apparatus] | several | - | - | - Closed in the default model.
MAR07300 | (alpha-D-mannosyl)7-beta-D-mannosyl-diacetylchitobiosyl-L-asparagine, isoform B (protein) [endoplasmic reticulum] => (alpha-D-mannosyl)7-beta-D-mannosyl-diacetylchitobiosyl-L-asparagine, isoform B (protein) [Golgi apparatus] | several | - | - | -
MAR02514 | (4Z,7Z,10Z,13Z,16Z,19Z)-docosahexaenoyl-CoA [cytosol] <=> (4Z,7Z,10Z,13Z,16Z,19Z)-docosahexaenoyl-CoA [peroxisome] | several | - | - | -
MAR02412 | (4Z,7Z,10Z,13Z,16Z)-docosapentaenoyl-CoA [cytosol] <=> (4Z,7Z,10Z,13Z,16Z)-docosapentaenoyl-CoA [peroxisome] | several | - | - | -
MAR03106 | acetyl-CoA [cytosol] <=> acetyl-CoA [peroxisome] | several | - | - | -
MAR03481 | phytanoyl-CoA [cytosol] <=> phytanoyl-CoA [peroxisome] | several | - | SCP2 | -
MAR03517 | 4(R),8-dimethyl-nonanoyl-CoA [cytosol] <=> 4(R),8-dimethyl-nonanoyl-CoA [peroxisome] | several | - | - | -
MAR01619 | 3alpha,7alpha,12alpha-trihydroxy-5beta-cholestanate [cytosol] <=> 3alpha,7alpha,12alpha-trihydroxy-5beta-cholestanate [endoplasmic reticulum] | several | 6.2.1.7 | SLC27A5 or SLC27A2 | 12543708
MAR01620 | 3alpha,7alpha,12alpha-trihydroxy-5beta-cholestanate [cytosol] <=> 3alpha,7alpha,12alpha-trihydroxy-5beta-cholestanate [mitochondria] | several | 6.2.1.7 | SLC27A5 or SLC27A2 | 12543708
Lipid, Flip-Flop Intracellular Transport | 3alpha,7alpha,12alpha-trihydroxy-5beta-cholestanate [mitochondria] => 3alpha,7alpha,12alpha-trihydroxy-5beta-cholestanate [peroxisome] | several | 2.3.1.21 | - | 12840657 Closed in the default model.
MAR01622 | 3alpha,7alpha,12alpha-trihydroxy-5beta-cholestanate [cytosol] + ATP [cytosol] + H2O [cytosol] => 3alpha,7alpha,12alpha-trihydroxy-5beta-cholestanate [peroxisome] + ADP [cytosol] + H+ [cytosol] + Pi [cytosol] | several | - | ABCD3 | 17173541
MAR01623 | 3alpha,7alpha,12alpha-trihydroxy-5beta-cholestanate [cytosol] => 3alpha,7alpha,12alpha-trihydroxy-5beta-cholestanate [peroxisome] | several | - | - | - Closed in the default model.
MAR01629 | 25(R)THCA-CoA [cytosol] <=> 25(R)THCA-CoA [peroxisome] | several | 1.14.13.95 | CYP8B1 | 12543708
MAR01630 | 25(R)THCA-CoA [cytosol] <=> 25(R)THCA-CoA [mitochondria] | several | 1.14.13.95 | CYP8B1 | 12543708
MAR01631 | 25(R)THCA-CoA [cytosol] <=> 25(R)THCA-CoA [endoplasmic reticulum] | several | 1.14.13.95 | CYP8B1 | 12543708
Postulated Transport Reaction | 25(R)THCA-CoA [endoplasmic reticulum] + ATP [endoplasmic reticulum] + H2O [endoplasmic reticulum] => 25(R)THCA-CoA [peroxisome] + ADP [endoplasmic reticulum] + H+ [endoplasmic reticulum] + Pi [endoplasmic reticulum] | several | - | - | 12543708, 17034878 Closed in the default model.
MAR01665 | cholate [peroxisome] => cholate [cytosol] | several | 6.2.1.7 | SLC27A5 or SLC27A2 | 12543708
MAR01850 | cholate [cytosol] => cholate [endoplasmic reticulum] | several | - | - | 15975683 Closed in the default model.
MAR08658 | ATP [cytosol] + cholate [cytosol] + H2O [cytosol] => ADP [cytosol] + cholate [extracellular] + H+ [cytosol] + Pi [cytosol] | several | - | ABCB11 or ABCC3 | - Closed in the default model.
MAR08659 | cholate [extracellular] + HCO3- [cytosol] => cholate [cytosol] + HCO3- [extracellular] | several | - | SLCO1A2 or SLCO1B3 or SLCO1B1 | - Closed in the default model.
MAR01901 | glutathionyl-leukotriene C4 [cytosol] + HCO3- [cytosol] + serotonin [extracellular] <=> glutathionyl-leukotriene C4 [extracellular] + HCO3- [extracellular] + serotonin [cytosol] | several | - | SLC7A9 or SLCO1A2 or SLCO1B3 | 14579113
MAR06133 | dehydroepiandrosterone sulfate [extracellular] + glutathionyl-leukotriene C4 [cytosol] + HCO3- [cytosol] <=> dehydroepiandrosterone sulfate [cytosol] + glutathionyl-leukotriene C4 [extracellular] + HCO3- [extracellular] | several | - | SLCO1B1 | 14579113, 11076396
MAR07951 | dehydroepiandrosterone sulfate [cytosol] => dehydroepiandrosterone sulfate [endoplasmic reticulum] | several | - | - | - Closed in the default model.
Dhea Transport by ABCa11 | ATP [cytosol] + dehydroepiandrosterone sulfate [cytosol] + H2O [cytosol] => ADP [cytosol] + dehydroepiandrosterone sulfate [extracellular] + H+ [cytosol] + Pi [cytosol] | several | - | ABCC11 | - Closed in the default model.
MAR06134 | dehydroepiandrosterone sulfate [extracellular] + HCO3- [cytosol] + S-glutathionyl-2-4-dinitrobenzene [cytosol] => dehydroepiandrosterone sulfate [cytosol] + HCO3- [extracellular] + S-glutathionyl-2-4-dinitrobenzene [extracellular] | several | - | SLCO1B1 | 14579113, 11076396 Closed in the default model.
MAR06061 | GSH [cytosol] + HCO3- [cytosol] + taurolithocholate [extracellular] <=> GSH [extracellular] + HCO3- [extracellular] + taurolithocholate [cytosol] | several | - | SLCO1A2 and SLCO1B3 | 11076394, 11076396, 14579113
MAR06062 | glycolithocholate [extracellular] + GSH [cytosol] + HCO3- [cytosol] <=> glycolithocholate [cytosol] + GSH [extracellular] + HCO3- [extracellular] | several | - | SLCO1A2 and SLCO1B3 | 11076394, 11076396, 14579113
MAR06064 | GSH [cytosol] + HCO3- [cytosol] + tauroursodeoxycholate [extracellular] <=> GSH [extracellular] + HCO3- [extracellular] + tauroursodeoxycholate [cytosol] | several | - | SLCO1A2 and SLCO1B3 | 11076394, 11076396, 14579113
MAR06066 | GSH [cytosol] + HCO3- [cytosol] + sulfoglycolithocholate [extracellular] <=> GSH [extracellular] + HCO3- [extracellular] + sulfoglycolithocholate [cytosol] | several | - | SLCO1A2 and SLCO1B3 | 11076394, 11076396, 14579113
MAR06095 | bilirubin [extracellular] + GSH [cytosol] + HCO3- [cytosol] <=> bilirubin [cytosol] + GSH [extracellular] + HCO3- [extracellular] | several | - | SLCO1A2 and SLCO1B3 | 11076394, 11076396, 14579113
MAR04765 | bilirubin [cytosol] <=> bilirubin [endoplasmic reticulum] | several | - | - | 12883891, 12856180, 11023036, 1554704, 18021224, 4553030, 793184, 8725559, 8781017, 12739169
MAR05004 | bilirubin [cytosol] + Na+ [cytosol] => bilirubin [endoplasmic reticulum] + Na+ [endoplasmic reticulum] | several | - | CP | 11023036, 1554704, 18021224, 4553030, 8725559 Closed in the default model.
MAR06102 | GSH [cytosol] + HCO3- [cytosol] + prostaglandin E2 [extracellular] <=> GSH [extracellular] + HCO3- [extracellular] + prostaglandin E2 [cytosol] | several | - | SLCO1A2 and SLCO1B3 | 11076394, 11076396, 14579113
MAR06215 | GSH [cytosol] + HCO3- [cytosol] + serotonin [extracellular] <=> GSH [extracellular] + HCO3- [extracellular] + serotonin [cytosol] | several | - | SLCO1A2 and SLCO1B3 | 14579113
MAR06218 | arachidonate [extracellular] + GSH [cytosol] + HCO3- [cytosol] <=> arachidonate [cytosol] + GSH [extracellular] + HCO3- [extracellular] | several | - | SLCO2A1 | 11076394, 11076396, 14579113
MAR00411 | arachidonate [cytosol] + ATP [cytosol] + H2O [cytosol] => ADP [cytosol] + arachidonate [extracellular] + H+ [cytosol] + Pi [cytosol] | several | - | ABCA1 | 16858612
MAR00016 | 0.0001 (10Z)-heptadecenoic acid + 0.0023 (11Z,14Z)-eicosadienoic acid + 0.0003 (11Z,14Z,17Z)-eicosatrienoic acid + 0.0002 (13Z)-eicosenoic acid + 0.003 (13Z)-octadecenoic acid + 0.0001 (13Z,16Z)-docosadienoic acid + 0.0001 (4Z,7Z,10Z,13Z,16Z)-DPA + 0.0001 (6Z,9Z)-octadecadienoic acid + 0.0001 (6Z,9Z,12Z,15Z,18Z)-TPA + 0.0001 (6Z,9Z,12Z,15Z,18Z,21Z)-THA + 0.0001 (7Z)-octadecenoic acid + 0.0004 (7Z)-tetradecenoic acid + 0.0023 (9E)-tetradecenoic acid + 0.0001 (9Z,12Z,15Z,18Z)-TTA + 0.0001 (9Z,12Z,15Z,18Z,21Z)-TPA + 0.0001 10,13,16,19-docosatetraenoic acid + 0.0001 10,13,16-docosatriynoic acid + 0.0001 12,15,18,21-tetracosatetraenoic acid + 0.0001 13,16,19-docosatrienoic acid + 0.0045 7-palmitoleic acid + 0.0002 8,11-eicosadienoic acid + 0.001 9-eicosenoic acid + 0.0037 9-heptadecylenic acid + 0.0008 adrenic acid + 0.0051 arachidonate + 0.0002 behenic acid + 0.0001 cerotic acid + 0.0001 cis-cetoleic acid + 0.0002 cis-erucic acid + 0.0046 cis-gondoic acid + 0.0204 cis-vaccenic acid + 0.0012 DHA + 0.0021 dihomo-gamma-linolenate + 0.0009 DPA + 0.0009 eicosanoate + 0.0001 elaidate + 0.0009 EPA + 0.0005 gamma-linolenate + 0.0001 henicosanoic acid + 0.0061 lauric acid + 0.0001 lignocerate + 0.1573 linoleate + 0.0073 linolenate + 0.0001 margaric acid + 0.0001 mead acid + 0.035 myristic acid + 0.0001 nervonic acid + 0.0001 nonadecylic acid + 0.383 oleate + 0.0004 omega-3-arachidonic acid + 0.2478 palmitate + 0.0395 palmitolate + 0.0039 pentadecylic acid + 0.0001 physeteric acid + 0.0613 stearate + 0.0001 stearidonic acid + 0.0001 tricosanoic acid + 0.0001 tridecylic acid + 0.0001 ximenic acid => NEFA blood pool out | extracellular | - | - | - Closed in the default model.
MAR00408 | arachidonate [extracellular] => arachidonate [cytosol] | several | - | SLC27A6 or FABP3 or SLC27A1 or CD36 or SLC27A3 or FABP2 or FABP1 or FABP7 or FABP5 or SLC27A4 or FABP6 or FABP4 or FABP12 or FABP9 | 12883891, 12856180, 11023036, 1554704, 18021224, 4553030, 793184, 8725559, 8781017, 12739169 Closed in the default model.
MAR00984 | arachidonate [cytosol] <=> arachidonate [nucleus] | several | - | - | -
Intracellular Transport | arachidonate [cytosol] => arachidonate [endoplasmic reticulum] | several | - | - | - Closed in the default model.
ATP-Binding Cassette (ABC) Tcdb:3.A.1.203.3 | arachidonate [cytosol] + ATP [cytosol] + H2O [cytosol] => ADP [cytosol] + arachidonate [peroxisome] + H+ [cytosol] + Pi [cytosol] | several | - | ABCD1 | 18619829
Utilized Transport | arachidonate [cytosol] + L-carnitine [endoplasmic reticulum] => arachidonate [endoplasmic reticulum] + L-carnitine [cytosol] | several | - | - | 17466261 Closed in the default model.
MAR08676 | L-carnitine [cytosol] <=> L-carnitine [extracellular] | several | - | SLC22A4 or SLC22A5 | -
MAR08677 | L-carnitine [extracellular] + Na+ [extracellular] => L-carnitine [cytosol] + Na+ [cytosol] | several | - | SLC22A16 or SLC22A15 or SLC22A5 | - Closed in the default model.
MAR00158 | butyryl-CoA [mitochondria] + L-carnitine [cytosol] <=> butyryl-CoA [cytosol] + L-carnitine [mitochondria] | several | - | ELOVL5 or AGPAT4 or PNPLA3 or TAFAZZIN or LPCAT3 or LPGAT1 or MBOAT7 or ESCO1 or MBOAT2 or EGFR or OXSM or AGPAT3 or SLC33A1 or ELOVL6 or ESCO2 or LPCAT4 or HYAL3 or ELOVL2 | 14598172, 6361812, 8132483
MAR00157 | butyryl-CoA [cytosol] => butyryl-CoA [mitochondria] | several | - | - | - Closed in the default model.
Transport of Hexadecenoate (N-C16:1) via Carnitine Antiport, Mitochondrial | L-carnitine [mitochondria] + palmitolate [cytosol] <=> L-carnitine [cytosol] + palmitolate [mitochondria] | several | 2.7.1.91 | - | 22041191
MAR02590 | L-carnitine [cytosol] => L-carnitine [mitochondria] | several | - | SLC25A20 or SLC22A5 | 10460205, 1296165, 16288981, 17466261, 2199597, 6219439, 6361812, 8353366
MAR03026 | L-carnitine [cytosol] <=> L-carnitine [peroxisome] | several | - | SLC22A5 | 10460205, 1296165, 16288981, 17466261, 2199597, 6219439, 6361812, 8353366
Facilitated Diffusion | L-carnitine [cytosol] + L-palmitoylcarnitine [peroxisome] <=> L-carnitine [peroxisome] + L-palmitoylcarnitine [cytosol] | several | - | - | 14598172, 1735445, 18406340, 1988962, 2351134, 2355017, 6361812, 7892212, 8132483
Esterification of Butyrylcoa to Butyrylcarnitine for Transport | butyryl-CoA + L-carnitine <=> CoA + O-butanoylcarnitine | peroxisome | - | CROT | 11356164, 15492013
Transport of Bytyrylcarnitine from Peroxisomes | O-butanoylcarnitine [peroxisome] <=> O-butanoylcarnitine [cytosol] | several | - | SLC25A20 | 11257506
Transport of Bytyrylcarnitine into Mitochondrial Matrix | O-butanoylcarnitine [cytosol] <=> O-butanoylcarnitine [mitochondria] | several | - | SLC25A20 | 11257506
Transport of Butyryl Carnitine | O-butanoylcarnitine [extracellular] <=> O-butanoylcarnitine [cytosol] | several | - | - | -
Esterification of Of Hexanoylcoa for Transport into Cytosol | hexanoyl-CoA + L-carnitine <=> CoA + Hexanoyl Carnitine | peroxisome | - | CROT | 15492013
Transport of Hexanoylcarnitine into Cytosol | Hexanoyl Carnitine [peroxisome] <=> Hexanoyl Carnitine [cytosol] | several | - | SLC25A20 | 11257506
Transport of Hexanoyl Carnitine | Hexanoyl Carnitine [extracellular] <=> Hexanoyl Carnitine [cytosol] | several | - | - | -
Transport of L-Palmitoylcarnitine | L-palmitoylcarnitine [cytosol] + Na+ [cytosol] => Na+ [extracellular] + L-palmitoylcarnitine [extracellular] | several | - | SLC22A5 | -
Transport of L-Palmitoylcarnitine | L-palmitoylcarnitine [extracellular] => L-palmitoylcarnitine [cytosol] | several | - | - | - Closed in the default model.
MAR02777 | L-carnitine [cytosol] <=> L-carnitine [endoplasmic reticulum] | several | - | SLC22A5 | 10460205, 1296165, 16288981, 17466261, 2199597, 6219439, 6361812, 8353366
Utilized Transport | L-carnitine [endoplasmic reticulum] + palmitate [cytosol] <=> L-carnitine [cytosol] + palmitate [endoplasmic reticulum] | several | - | - | 17466261
L-Carnitine Outward Transport (H+ Antiport) | H+ [extracellular] + L-carnitine [cytosol] => H+ [cytosol] + L-carnitine [extracellular] | several | - | SLC22A4 | 12883891 Closed in the default model.
Carnitine Transport by Atb0 | chloride [extracellular] + L-carnitine [extracellular] + 2 Na+ [extracellular] => chloride [cytosol] + L-carnitine [cytosol] + 2 Na+ [cytosol] | several | - | SLC6A14 | - Closed in the default model.
MAR05990 | chloride [cytosol] + K+ [cytosol] => chloride [extracellular] + K+ [extracellular] | several | - | SLC12A7 or SLC12A4 or SLC12A5 or SLC12A6 | 12739168, 8663127 Closed in the default model.
MAR04956 | 2 chloride [extracellular] + K+ [extracellular] + Na+ [extracellular] => 2 chloride [cytosol] + K+ [cytosol] + Na+ [cytosol] | several | - | SLC12A2 or SLC12A1 | 12739168, 8640224
Bicarbonate Transport (HCl/ (Hcl/NaHCO3 Exchange) | chloride [cytosol] + H+ [cytosol] + HCO3- [extracellular] + Na+ [extracellular] <=> chloride [extracellular] + H+ [extracellular] + HCO3- [cytosol] + Na+ [cytosol] | several | - | SLC4A8 or SLC4A10 | 14722772
MAR05454 | chloride [extracellular] + 2 Na+ [extracellular] + taurine [extracellular] => chloride [cytosol] + 2 Na+ [cytosol] + taurine [cytosol] | several | - | SLC6A6 | 12719981
Betaine Transport by Bgt | betaine [extracellular] + chloride [extracellular] + Na+ [extracellular] <=> betaine [cytosol] + chloride [cytosol] + Na+ [cytosol] | several | - | SLC6A12 | -
MAR08890 | betaine [cytosol] <=> betaine [mitochondria] | several | - | - | -
GABA Transport by Bgt | 4-aminobutyrate [extracellular] + chloride [extracellular] + Na+ [extracellular] <=> 4-aminobutyrate [cytosol] + chloride [cytosol] + Na+ [cytosol] | several | - | SLC6A12 | -
MAR07738 | 3 4-aminobutyrate [cytosol] + ATP [cytosol] + H2O [cytosol] => 3 4-aminobutyrate [extracellular] + ADP [cytosol] + H+ [cytosol] + Pi [cytosol] | several | - | SLC32A1 | - Closed in the default model.
MAR04691 | 4-aminobutyrate [extracellular] + 2 Na+ [extracellular] => 4-aminobutyrate [cytosol] + 2 Na+ [cytosol] | several | - | SLC6A13 or SLC6A12 or SLC6A11 or SLC6A1 | - Closed in the default model.
MAR04692 | 4-aminobutyrate [cytosol] <=> 4-aminobutyrate [mitochondria] | several | - | - | -
GABA Secretion via Secretory Vesicle (ATP Driven) | 4-aminobutyrate [cytosol] + ATP [cytosol] + H2O [cytosol] => 4-aminobutyrate [extracellular] + ADP [cytosol] + H+ [cytosol] + Pi [cytosol] | several | - | SLC32A1 | 12750892, 15383652 Closed in the default model.
MAR08354 | 4-aminobutyrate [extracellular] + H+ [extracellular] => 4-aminobutyrate [cytosol] + H+ [cytosol] | several | - | SLC36A1 | -
MAR09604 | 4-aminobutyrate [extracellular] + 2 chloride [extracellular] + 3 Na+ [extracellular] => 4-aminobutyrate [cytosol] + 2 chloride [cytosol] + 3 Na+ [cytosol] | several | - | SLC6A12 | - Closed in the default model.
Transport of L-Cysteate, Taurine Transport System | chloride [extracellular] + 2 Na+ [extracellular] + L-cysteate [extracellular] <=> chloride [cytosol] + L-cysteate [cytosol] + 2 Na+ [cytosol] | several | - | - | 4716833
2-Methylbutyrylglycine Transport, Extracellular | chloride [cytosol] + 3 Na+ [cytosol] + 2-methylbutyrylglycine [cytosol] => chloride [extracellular] + 3 Na+ [extracellular] + 2-methylbutyrylglycine [extracellular] | several | - | SLC6A5 | 16899062, 2345678, 15817498, 12719981 Closed in the default model.
MAR05455 | chloride [extracellular] + glycine [extracellular] + 2 Na+ [extracellular] => chloride [cytosol] + glycine [cytosol] + 2 Na+ [cytosol] | several | - | SLC6A9 or SLC6A14 | 12719981 Closed in the default model.
3-Methyl-Crotonyl-Glycine Transport, Extracellular | chloride [cytosol] + 3 Na+ [cytosol] + 3-methylcrotonoylglycine [cytosol] => chloride [extracellular] + 3 Na+ [extracellular] + 3-methylcrotonoylglycine [extracellular] | several | - | SLC6A5 | 20649585, 12719981 Closed in the default model.
MAR05457 | chloride [extracellular] + glycine [extracellular] + 3 Na+ [extracellular] => chloride [cytosol] + glycine [cytosol] + 3 Na+ [cytosol] | several | - | SLC6A5 | - Closed in the default model.
Isovalerylglycine Transport, Extracellular | chloride [cytosol] + 3 Na+ [cytosol] + isovalerylglycine [cytosol] <=> chloride [extracellular] + 3 Na+ [extracellular] + isovalerylglycine [extracellular] | several | - | SLC6A5 | 20649585, 12719981
MAR06058 | chloride [extracellular] => chloride [cytosol] | several | - | SLC26A7 or SLC26A9 | 12811560 Closed in the default model.
CLCFTRtm | chloride [cytosol] => chloride [mitochondria] | several | - | - | - Closed in the default model.
Chloride Hydroxide Mitochondrial Transport | hydroxide [cytosol] + chloride [mitochondria] => chloride [cytosol] + hydroxide [mitochondria] | several | - | - | - Closed in the default model.
MAR08745 | hydroxide [cytosol] + thiamin-P [mitochondria] <=> hydroxide [mitochondria] + thiamin-P [cytosol] | several | - | - | -
MAR08747 | 2 hydroxide [mitochondria] + thiamin-PP [cytosol] => 2 hydroxide [cytosol] + thiamin-PP [mitochondria] | several | - | - | -
MAR06533 | 2 chloride [extracellular] + hydroxide [cytosol] => 2 chloride [cytosol] + hydroxide [extracellular] | several | - | SLC26A6 | -
MAR07682 | 5-formyl-THF [cytosol] + hydroxide [extracellular] <=> 5-formyl-THF [extracellular] + hydroxide [cytosol] | several | - | SLC19A1 | 9602167
5-Formyltetrahydrofolate Transport via Anion Exchange | 5-formyl-THF [extracellular] + H2O [cytosol] <=> 5-formyl-THF [cytosol] + H2O [extracellular] | several | - | SLC19A1 | 11375437, 14770311
MAR07683 | 5-methyl-THF [cytosol] + hydroxide [extracellular] <=> 5-methyl-THF [extracellular] + hydroxide [cytosol] | several | - | SLC19A1 | 9602167
5-Methyltetrahydrofolate Transport via Anion Exchange | 5-methyl-THF [extracellular] + H2O [cytosol] <=> 5-methyl-THF [cytosol] + H2O [extracellular] | several | - | SLC19A1 | 11375437, 14770311
MAR03916 | 5-methyl-THF [cytosol] => 5-methyl-THF [extracellular] | several | - | FOLR1 or FOLR3 | - Closed in the default model.
MAR07684 | folate [cytosol] + hydroxide [extracellular] <=> folate [extracellular] + hydroxide [cytosol] | several | - | SLC19A1 | 9602167
MAR05007 | folate [extracellular] => folate [cytosol] | several | - | FOLR1 or FOLR3 or FOLR2 | 14739191, 14977409, 14998787, 16109384, 16171773, 16750224 Closed in the default model.
MAR05006 | folate [cytosol] => folate [mitochondria] | several | - | - | 14739191, 14977409, 14998787, 16109384, 16171773, 16750224
Folate Transport via Anion Antiport | folate [extracellular] + H2O [cytosol] <=> folate [cytosol] + H2O [extracellular] | several | 3.1.3.11 | SLC19A1 | 11375437, 14770311
Folate Transport by ABCa11 | ATP [cytosol] + folate [cytosol] + H2O [cytosol] => ADP [cytosol] + folate [extracellular] + H+ [cytosol] + Pi [cytosol] | several | - | ABCB4 or ABCC2 or ABCC1 or ABCC5 or ABCG2 or ABCC11 or ABCC4 | - Closed in the default model.
Transport of Folate | folate [extracellular] + H+ [extracellular] => folate [cytosol] + H+ [cytosol] | several | - | SLC46A1 | 19762432 Closed in the default model.
Folate Transport by Oat1 | AKG [cytosol] + folate [extracellular] + Na+ [extracellular] => AKG [extracellular] + folate [cytosol] + Na+ [cytosol] | several | - | SLC22A6 | - Closed in the default model.
MAR04933 | AKG [extracellular] + Na+ [extracellular] => AKG [cytosol] + Na+ [cytosol] | several | - | SLC25A19 | 11287335, 11327718
MAR06014 | AKG [cytosol] + pyruvate [extracellular] => AKG [extracellular] + pyruvate [cytosol] | several | - | SLC16A8 or SLC16A6 or SLC16A7 or SLC16A3 or SLC16A1 or SLC16A4 or SLC16A5 | 12739169 Closed in the default model.
MAR05992 | AKG [extracellular] + 3 Na+ [extracellular] => AKG [cytosol] + 3 Na+ [cytosol] | several | - | SLC13A3 | 12739168, 12915942
MAR06022 | acetate [extracellular] + AKG [cytosol] => acetate [cytosol] + AKG [extracellular] | several | - | SLC16A8 or SLC16A6 or SLC16A7 or SLC16A3 or SLC16A1 or SLC16A4 or SLC16A5 | 12739169 Closed in the default model.
MAR06001 | acetate [cytosol] + acetoacetate [extracellular] => acetate [extracellular] + acetoacetate [cytosol] | several | - | SLC16A8 or SLC16A6 or SLC16A7 or SLC16A3 or SLC16A1 or SLC16A4 or SLC16A5 | 12739169 Closed in the default model.
MAR04934 | acetate [extracellular] + Na+ [extracellular] => acetate [cytosol] + Na+ [cytosol] | several | - | - | 12107270, 12739169, 12829793, 17245649, 18375207, 8476015, 8557697, 9786900 Closed in the default model.
MAR06015 | acetate [cytosol] + pyruvate [extracellular] => acetate [extracellular] + pyruvate [cytosol] | several | - | SLC16A8 or SLC16A6 or SLC16A7 or SLC16A3 or SLC16A1 or SLC16A4 or SLC16A5 | 12739169 Closed in the default model.
MAR04935 | acetate [extracellular] + H+ [extracellular] => acetate [cytosol] + H+ [cytosol] | several | - | SLC16A8 or SLC16A6 or SLC16A7 or SLC16A3 or SLC16A1 or SLC16A4 or SLC16A5 | 12107270, 12739169, 12829793, 17173541, 17245649, 18305372, 18375207, 8476015, 8557697, 9651205, 9786900 Closed in the default model.
MAR06031 | acetate [cytosol] + formate [extracellular] => acetate [extracellular] + formate [cytosol] | several | - | SLC16A8 or SLC16A6 or SLC16A7 or SLC16A3 or SLC16A1 or SLC16A4 or SLC16A5 | 12739169 Closed in the default model.
MAR06008 | 2-hydroxybutyrate [cytosol] + acetate [extracellular] => 2-hydroxybutyrate [extracellular] + acetate [cytosol] | several | - | SLC16A8 or SLC16A6 or SLC16A7 or SLC16A3 or SLC16A1 or SLC16A4 or SLC16A5 | 12739169 Closed in the default model.
MAR06054 | (R)-3-hydroxybutanoate [cytosol] + 2-hydroxybutyrate [extracellular] <=> (R)-3-hydroxybutanoate [extracellular] + 2-hydroxybutyrate [cytosol] | several | - | SLC16A8 or SLC16A6 or SLC16A7 or SLC16A3 or SLC16A1 or SLC16A4 or SLC16A5 | 12739169
MAR05018 | (R)-3-hydroxybutanoate [extracellular] + H+ [extracellular] => (R)-3-hydroxybutanoate [cytosol] + H+ [cytosol] | several | - | SLC16A8 or SLC16A6 or SLC16A7 or SLC16A3 or SLC16A1 or SLC16A4 or SLC16A5 | 12739169, 18305372 Closed in the default model.
MAR06021 | (R)-3-hydroxybutanoate [cytosol] + pyruvate [extracellular] => (R)-3-hydroxybutanoate [extracellular] + pyruvate [cytosol] | several | - | SLC16A8 or SLC16A6 or SLC16A7 or SLC16A3 or SLC16A1 or SLC16A4 or SLC16A5 | 12739169 Closed in the default model.
MAR06018 | L-lactate [cytosol] + pyruvate [extracellular] <=> L-lactate [extracellular] + pyruvate [cytosol] | several | - | SLC16A8 or SLC16A6 or SLC16A7 or SLC16A3 or SLC16A1 or SLC16A4 or SLC16A5 | 12739169
MAR05998 | H+ [extracellular] + L-lactate [extracellular] => H+ [cytosol] + L-lactate [cytosol] | several | - | SLC16A8 or SLC16A6 or SLC16A7 or SLC16A3 or SLC16A1 or SLC16A4 or SLC16A5 | 12739169, 18305372 Closed in the default model.
MAR06004 | acetoacetate [extracellular] + L-lactate [cytosol] <=> acetoacetate [cytosol] + L-lactate [extracellular] | several | - | SLC16A8 or SLC16A6 or SLC16A7 or SLC16A3 or SLC16A1 or SLC16A4 or SLC16A5 | 12739169
MAR06000 | acetoacetate [cytosol] + pyruvate [extracellular] => acetoacetate [extracellular] + pyruvate [cytosol] | several | - | SLC16A8 or SLC16A6 or SLC16A7 or SLC16A3 or SLC16A1 or SLC16A4 or SLC16A5 | 12739169 Closed in the default model.
MAR04976 | acetoacetate [extracellular] + H+ [extracellular] => acetoacetate [cytosol] + H+ [cytosol] | several | - | SLC16A8 or SLC16A6 or SLC16A7 or SLC16A3 or SLC16A1 or SLC16A4 or SLC16A5 | 12107270, 12739169, 12829793, 17173541, 17245649, 18305372, 18375207, 8476015, 8557697, 9786900 Closed in the default model.
MAR06002 | acetoacetate [cytosol] + formate [extracellular] => acetoacetate [extracellular] + formate [cytosol] | several | - | SLC16A8 or SLC16A6 or SLC16A7 or SLC16A3 or SLC16A1 or SLC16A4 or SLC16A5 | 12739169 Closed in the default model.
MAR06006 | 2-hydroxybutyrate [cytosol] + acetoacetate [extracellular] => 2-hydroxybutyrate [extracellular] + acetoacetate [cytosol] | several | - | SLC16A8 or SLC16A6 or SLC16A7 or SLC16A3 or SLC16A1 or SLC16A4 or SLC16A5 | 12739169 Closed in the default model.
MAR08075 | 2-hydroxybutyrate [extracellular] + H+ [extracellular] => 2-hydroxybutyrate [cytosol] + H+ [cytosol] | several | - | SLC16A7 or SLC16A3 or SLC16A1 | -
MAR06007 | 2-hydroxybutyrate [cytosol] + pyruvate [extracellular] => 2-hydroxybutyrate [extracellular] + pyruvate [cytosol] | several | - | SLC16A8 or SLC16A6 or SLC16A7 or SLC16A3 or SLC16A1 or SLC16A4 or SLC16A5 | 12739169 Closed in the default model.
MAR06020 | pyruvate [cytosol] + retinoate [extracellular] => pyruvate [extracellular] + retinoate [cytosol] | several | - | SLC16A8 or SLC16A6 or SLC16A7 or SLC16A3 or SLC16A1 or SLC16A4 or SLC16A5 | 12739169 Closed in the default model.
MAR04928 | H+ [extracellular] + pyruvate [extracellular] => H+ [cytosol] + pyruvate [cytosol] | several | - | SLC16A8 or SLC16A6 or SLC16A7 or SLC16A3 or SLC16A1 or SLC16A4 or SLC16A5 | 12739169, 18305372 Closed in the default model.
MAR04926 | H+ [cytosol] + pyruvate [cytosol] => H+ [mitochondria] + pyruvate [mitochondria] | several | - | MPC1 or MPC2 or MPC1L | 12739169, 18305372
MAR05426 | acetoacetate [cytosol] + pyruvate [mitochondria] => acetoacetate [mitochondria] + pyruvate [cytosol] | several | - | - | - Closed in the default model.
MAR04930 | H+ [cytosol] + pyruvate [cytosol] <=> H+ [peroxisome] + pyruvate [peroxisome] | several | - | SLC16A8 or SLC16A6 or SLC16A7 or SLC16A3 or SLC16A1 or SLC16A4 or SLC16A5 | 12739169, 18305372
MAR06016 | formate [cytosol] + pyruvate [extracellular] => formate [extracellular] + pyruvate [cytosol] | several | - | SLC16A8 or SLC16A6 or SLC16A7 or SLC16A3 or SLC16A1 or SLC16A4 or SLC16A5 | 12739169 Closed in the default model.
MAR06009 | 2-hydroxybutyrate [cytosol] + formate [extracellular] => 2-hydroxybutyrate [extracellular] + formate [cytosol] | several | - | SLC16A8 or SLC16A6 or SLC16A7 or SLC16A3 or SLC16A1 or SLC16A4 or SLC16A5 | 12739169 Closed in the default model.
MAR06037 | formate [cytosol] + propanoate [extracellular] => formate [extracellular] + propanoate [cytosol] | several | - | SLC16A8 or SLC16A6 or SLC16A7 or SLC16A3 or SLC16A1 or SLC16A4 or SLC16A5 | 12739169 Closed in the default model.
MAR06023 | AKG [cytosol] + formate [extracellular] => AKG [extracellular] + formate [cytosol] | several | - | SLC16A8 or SLC16A6 or SLC16A7 or SLC16A3 or SLC16A1 or SLC16A4 or SLC16A5 | 12739169 Closed in the default model.
MAR06029 | (R)-3-hydroxybutanoate [cytosol] + AKG [extracellular] => (R)-3-hydroxybutanoate [extracellular] + AKG [cytosol] | several | - | SLC16A8 or SLC16A6 or SLC16A7 or SLC16A3 or SLC16A1 or SLC16A4 or SLC16A5 | 12739169 Closed in the default model.
MAR06024 | AKG [cytosol] + propanoate [extracellular] => AKG [extracellular] + propanoate [cytosol] | several | - | SLC16A8 or SLC16A6 or SLC16A7 or SLC16A3 or SLC16A1 or SLC16A4 or SLC16A5 | 12739169 Closed in the default model.
MAR06030 | 2-hydroxybutyrate [cytosol] + AKG [extracellular] => 2-hydroxybutyrate [extracellular] + AKG [cytosol] | several | - | SLC16A8 or SLC16A6 or SLC16A7 or SLC16A3 or SLC16A1 or SLC16A4 or SLC16A5 | 12739169 Closed in the default model.
MAR06025 | acetoacetate [extracellular] + AKG [cytosol] => acetoacetate [cytosol] + AKG [extracellular] | several | - | SLC16A8 or SLC16A6 or SLC16A7 or SLC16A3 or SLC16A1 or SLC16A4 or SLC16A5 | 12739169 Closed in the default model.
MAR06003 | acetoacetate [cytosol] + propanoate [extracellular] => acetoacetate [extracellular] + propanoate [cytosol] | several | - | SLC16A8 or SLC16A6 or SLC16A7 or SLC16A3 or SLC16A1 or SLC16A4 or SLC16A5 | 12739169 Closed in the default model.
MAR06047 | (R)-3-hydroxybutanoate [cytosol] + acetoacetate [extracellular] => (R)-3-hydroxybutanoate [extracellular] + acetoacetate [cytosol] | several | - | SLC16A8 or SLC16A6 or SLC16A7 or SLC16A3 or SLC16A1 or SLC16A4 or SLC16A5 | 12739169 Closed in the default model.
MAR06005 | acetoacetate [cytosol] + retinoate [extracellular] => acetoacetate [extracellular] + retinoate [cytosol] | several | - | SLC16A8 or SLC16A6 or SLC16A7 or SLC16A3 or SLC16A1 or SLC16A4 or SLC16A5 | 12739169 Closed in the default model.
MAR06035 | acetate [cytosol] + retinoate [extracellular] <=> acetate [extracellular] + retinoate [cytosol] | several | - | SLC16A8 or SLC16A6 or SLC16A7 or SLC16A3 or SLC16A1 or SLC16A4 or SLC16A5 | 12739169
MAR06033 | acetate [extracellular] + L-lactate [cytosol] => acetate [cytosol] + L-lactate [extracellular] | several | - | SLC16A8 or SLC16A6 or SLC16A7 or SLC16A3 or SLC16A1 or SLC16A4 or SLC16A5 | 12739169 Closed in the default model.
MAR06032 | acetate [cytosol] + propanoate [extracellular] => acetate [extracellular] + propanoate [cytosol] | several | - | SLC16A8 or SLC16A6 or SLC16A7 or SLC16A3 or SLC16A1 or SLC16A4 or SLC16A5 | 12739169 Closed in the default model.
MAR06036 | (R)-3-hydroxybutanoate [cytosol] + acetate [extracellular] => (R)-3-hydroxybutanoate [extracellular] + acetate [cytosol] | several | - | SLC16A8 or SLC16A6 or SLC16A7 or SLC16A3 or SLC16A1 or SLC16A4 or SLC16A5 | 12739169 Closed in the default model.
MAR06034 | acetate [cytosol] + butyrate [extracellular] => acetate [extracellular] + butyrate [cytosol] | several | - | SLC16A8 or SLC16A6 or SLC16A7 or SLC16A3 or SLC16A1 or SLC16A4 or SLC16A5 | 12739169 Closed in the default model.
MAR06019 | butyrate [cytosol] + pyruvate [extracellular] => butyrate [extracellular] + pyruvate [cytosol] | several | - | SLC16A8 or SLC16A6 or SLC16A7 or SLC16A3 or SLC16A1 or SLC16A4 or SLC16A5 | 12739169 Closed in the default model.
MAR00155 | butyrate [extracellular] => butyrate [cytosol] | several | - | SLC27A6 or FABP3 or SLC27A1 or CD36 or SLC27A3 or FABP2 or FABP1 or FABP7 or FABP5 or SLC27A4 or FABP6 or FABP4 or FABP12 or FABP9 | - Closed in the default model.
MAR06039 | butyrate [cytosol] + formate [extracellular] => butyrate [extracellular] + formate [cytosol] | several | - | SLC16A8 or SLC16A6 or SLC16A7 or SLC16A3 or SLC16A1 or SLC16A4 or SLC16A5 | 12739169 Closed in the default model.
MAR06012 | 2-hydroxybutyrate [cytosol] + butyrate [extracellular] => 2-hydroxybutyrate [extracellular] + butyrate [cytosol] | several | - | SLC16A8 or SLC16A6 or SLC16A7 or SLC16A3 or SLC16A1 or SLC16A4 or SLC16A5 | 12739169 Closed in the default model.
MAR06043 | butyrate [cytosol] + propanoate [extracellular] => butyrate [extracellular] + propanoate [cytosol] | several | - | SLC16A8 or SLC16A6 or SLC16A7 or SLC16A3 or SLC16A1 or SLC16A4 or SLC16A5 | 12739169 Closed in the default model.
MAR06027 | AKG [cytosol] + butyrate [extracellular] => AKG [extracellular] + butyrate [cytosol] | several | - | SLC16A8 or SLC16A6 or SLC16A7 or SLC16A3 or SLC16A1 or SLC16A4 or SLC16A5 | 12739169 Closed in the default model.
Transport of 2-Oxoadipate by Alpha-Ketoglutarate Antiport | 2-oxoadipate [cytosol] + AKG [extracellular] => AKG [cytosol] + 2-oxoadipate [extracellular] | several | 3.1.1.4 | - | - Closed in the default model.
MAR06026 | AKG [cytosol] + L-lactate [extracellular] => AKG [extracellular] + L-lactate [cytosol] | several | - | SLC16A8 or SLC16A6 or SLC16A7 or SLC16A3 or SLC16A1 or SLC16A4 or SLC16A5 | 12739169 Closed in the default model.
Transport of Homovanillate by Oat3 | AKG [extracellular] + homovanillate [cytosol] <=> AKG [cytosol] + homovanillate [extracellular] | several | - | SLC22A8 | 11967025, 12679720, 21865262
MAR06028 | AKG [cytosol] + retinoate [extracellular] => AKG [extracellular] + retinoate [cytosol] | several | - | SLC16A8 or SLC16A6 or SLC16A7 or SLC16A3 or SLC16A1 or SLC16A4 or SLC16A5 | 12739169 Closed in the default model.
Transport of 3-Hydroxy-Glutarate, Extracellular, Antiport | AKG [extracellular] + 3-Hydroxy-Glutarate [cytosol] <=> AKG [cytosol] + 3-Hydroxy-Glutarate [extracellular] | several | - | SLC22A8 | -
MAR09623 | AKG [cytosol] + dehydroepiandrosterone sulfate [extracellular] => AKG [extracellular] + dehydroepiandrosterone sulfate [cytosol] | several | - | SLC22A7 or SLC22A11 | - Closed in the default model.
Transport of 2-Hydroxy-Glutarate, Extracellular, Antiport | AKG [extracellular] + 2-Hydroxy-Glutarate [cytosol] => AKG [cytosol] + 2-Hydroxy-Glutarate [extracellular] | several | - | SLC22A8 | - Closed in the default model.
MAR09624 | AKG [cytosol] + estrone 3-sulfate [extracellular] => AKG [extracellular] + estrone 3-sulfate [cytosol] | several | - | SLC22A7 or SLC22A11 | - Closed in the default model.
Transport of Glutarate, Extracellular, Antiport | AKG [extracellular] + Glutarate [cytosol] => AKG [cytosol] + Glutarate [extracellular] | several | - | SLC22A8 | - Closed in the default model.
MAR08022 | AKG [cytosol] + L-2-aminoadipate [mitochondria] => AKG [mitochondria] + L-2-aminoadipate [cytosol] | several | - | SLC25A21 | - Closed in the default model.
MAR04237 | 2-oxoadipate [cytosol] + AKG [mitochondria] => 2-oxoadipate [mitochondria] + AKG [cytosol] | several | - | SLC25A21 | 14598172 Closed in the default model.
MAR04851 | AKG [cytosol] + succinate [mitochondria] <=> AKG [mitochondria] + succinate [cytosol] | several | - | SLC25A10 | 14598172, 17173541, 18406340, 10585886, 4424886, 4441366, 5099217, 8329439
MAR04852 | AKG [cytosol] + malate [mitochondria] <=> AKG [mitochondria] + malate [cytosol] | several | - | SLC25A11 | 14598172, 17173541, 18406340, 10585886, 4424886, 4441366, 5099217, 8329439
MAR06286 | AKG [mitochondria] + citrate [cytosol] + H+ [cytosol] => AKG [cytosol] + citrate [mitochondria] + H+ [mitochondria] | several | - | SLC25A1 | 14598172
MAR06330 | AKG [cytosol] + Pi [mitochondria] => AKG [mitochondria] + Pi [cytosol] | several | - | SLC25A10 | 14598172, 10585886, 4424886, 4441366, 5099217, 8329439
MAR06289 | AKG [mitochondria] + H+ [cytosol] + isocitrate [cytosol] => AKG [cytosol] + H+ [mitochondria] + isocitrate [mitochondria] | several | - | SLC25A1 | 14598172
MAR06391 | AKG [cytosol] + GSH [mitochondria] <=> AKG [mitochondria] + GSH [cytosol] | several | - | SLC25A11 | 15845418
MAR06293 | AKG [mitochondria] + cis-aconitate [cytosol] + H+ [cytosol] => AKG [cytosol] + cis-aconitate [mitochondria] + H+ [mitochondria] | several | - | SLC25A1 | 14598172
MAR00713 | AKG [cytosol] + isocitrate [peroxisome] => AKG [peroxisome] + isocitrate [cytosol] | several | - | HIF1A | 16919238, 14598172, 18406340, 8132483, 16919238, 17173541
MAR07797 | AKG [cytosol] <=> AKG [peroxisome] | several | - | - | -
MAR04972 | citrate [cytosol] + isocitrate [mitochondria] <=> citrate [mitochondria] + isocitrate [cytosol] | several | - | SLC25A1 | 14598172
MAR04964 | citrate [mitochondria] + H+ [mitochondria] + malate [cytosol] => citrate [cytosol] + H+ [cytosol] + malate [mitochondria] | several | - | SLC25A1 | 14598172, 18406340, 8132483, 16919238, 17173541
MAR04971 | citrate [mitochondria] + PEP [cytosol] <=> citrate [cytosol] + PEP [mitochondria] | several | - | SLC25A1 | 14598172
MAR06276 | cis-aconitate [cytosol] + citrate [mitochondria] <=> cis-aconitate [mitochondria] + citrate [cytosol] | several | - | SLC25A1 | 14598172
MAR06277 | cis-aconitate [cytosol] + isocitrate [mitochondria] <=> cis-aconitate [mitochondria] + isocitrate [cytosol] | several | - | SLC25A1 | 14598172

Subsystem: Transport reactions